2702.168 (emmamglass/Gardnerella_Pangenome): Ubiquinone and other terpenoid-quinone biosynthesis
Organism: Gardnerella vaginalis
7 reactions and 4 genes.
The model file names no subsystems; reactions are grouped by the subsystem or pathway that their identifiers have in BiGG, VMH, KEGG or MetaCyc, so a group may be only a fragment of its pathway.
Gene identifiers with a prefix, such as limn:HKT17_03515, appear to be sequence matches in KEGG and can belong to other species.

- S-Adenosyl-L-methionine + 2-Polyprenyl-6-methoxy-1,4-benzoquinone <-> 2-Polyprenyl-3-methyl-6-methoxy-1,4-benzoquinone + S-Adenosyl-homocysteine + H+ in the cytosol. R08774 (EC 2.1.1.201), encoded by limn:HKT17_03515.
- 2dmmq7 + S-Adenosyl-L-methionine <-> mql7 + S-Adenosyl-homocysteine + H+ in the cytosol. S-Adenosyl-L-Methione:Demethylmenaquinone Methyltransferase (EC 2.1.1.163), encoded by limn:HKT17_03515.
- Demethylmenaquinol + S-Adenosyl-L-methionine <-> Menaquinol + S-Adenosyl-homocysteine + H+ in the cytosol. S-adenosyl-L-methione:demethylmenaquinol methyltransferase (EC 2.1.1.163), encoded by limn:HKT17_03515.
- 2-Octaprenyl-6-methoxy-1,4-benzoquinone + S-Adenosyl-L-methionine -> 2-Octaprenyl-3-methyl-6-methoxy-1,4-benzoquinone + S-Adenosyl-homocysteine + H+ in the cytosol. rxn03397_c (EC 2.1.1.201), encoded by limn:HKT17_03515.
- 1-4-Dihydroxy-2-naphthoate + Phytyl diphosphate -> Demethylphylloquinone + CO2 + PPi + 2 H+ in the cytosol. rxn04673 (EC 2.5.1.-), encoded by gvh:HMPREF9231_0993.
- Demethylphylloquinone + S-Adenosyl-L-methionine -> Vitamin K1 + S-Adenosyl-homocysteine + H+ in the cytosol. rxn04674 (EC 2.1.1.163), encoded by limn:HKT17_03515.
- L-Tyrosine + 2-Oxoglutarate <-> L-Glutamate + p-hydroxyphenylpyruvate in the cytosol. Tyrosine Transaminase (EC 2.6.1.1, 2.6.1.5, 2.6.1.57), encoded by gvg:HMPREF0421_20325 or gvg:HMPREF0421_21299.

Genes: limn:HKT17_03515, gvh:HMPREF9231_0993, gvg:HMPREF0421_20325, gvg:HMPREF0421_21299